filtered-Reactions.tbl (DriesClose/Validation-PaRMMoSaHN): capsiconiate biosynthesis
Organism: an organism or community that the file does not name
7 reactions and 2 genes.

reaction | equation | compartment | EC | gene rule | PMID
rxn01181_c0: 4-Hydroxycinnamyl aldehyde:NADP+ oxidoreductase (CoA-hydroxycinnamoylating) | H+ + NADPH + 4-Coumaroyl-CoA <=> NADP + CoA + p-Coumaraldehyde | cytosol | 1.2.1.44 | EABAIN_07845 | -
rxn01425_c0: Caffeic aldehyde:NADP+ oxidoreductase (CoA-caffeoylating) | NADP + CoA + Caffeyl aldehyde <=> H+ + NADPH + Caffeoyl-CoA | cytosol | 1.2.1.44 | EABAIN_07845 | -
rxn01589_c0: sinapoyl aldehyde:NADP+ oxidoreductase (CoA-sinapoylating) | H+ + NADPH + Sinapoyl-CoA <=> NADP + CoA + Sinapaldehyde | cytosol | 1.2.1.44 | EABAIN_07845 | -
rxn01815_c0: cinnamaldehyde:NADP+ oxidoreductase (CoA-cinnamoylating) | NADP + CoA + Cinnamaldehyde <=> H+ + NADPH + Cinnamoyl-CoA | cytosol | 1.2.1.44 | EABAIN_07845 | -
rxn01887_c0: coniferyl alcohol:NADP+ oxidoreductase | NADP + Coniferol <=> H+ + NADPH + Ferulaldehyde | cytosol | 1.1.1.195 | EABAIN_09850 | -
rxn01570_c0: Coniferyl aldehyde:NADP+ oxidoreductase (CoA-feruloylating) | NADP + CoA + Ferulaldehyde <=> H+ + NADPH + Feruloyl-CoA | cytosol | 1.2.1.44 | EABAIN_07845 | -
rxn04423_c0: cinnamaldehyde:NADP+ oxidoreductase (CoA-cinnamoylating) | NADPH + 5-Hydroxyferuloyl-CoA <=> NADP + CoA + 5-Hydroxyconiferaldehyde | cytosol | 1.2.1.44 | EABAIN_07845 | -